Cardiolipin Biosynthesis CL(a-13:0/i-15:0/i-20:0/i-21:0) (SMP0046488, PW047394)

Organism: Homo sapiens
Category: Disease

Summary:
Cardiolipin (CL) is an important component of the inner mitochondrial membrane where it constitutes about 20% of the total lipid composition. It is essential for the optimal function of numerous enzymes that are involved in mitochondrial energy metabolism. (Wikipedia) Cardiolipin biosynthesis occurs mainly in the mitochondria, but there also exists an alternative synthesis route for CDP-diacylglycerol that takes place in the endoplasmic reticulum. This second route may supplement this pathway. All membrane-localized enzymes are coloured dark green in the image. First, dihydroxyacetone phosphate (or glycerone phosphate) from glycolysis is used by the cytosolic enzyme glycerol-3-phosphate dehydrogenase [NAD(+)] to synthesize sn-glycerol 3-phosphate. Second, the mitochondrial outer membrane enzyme glycerol-3-phosphate acyltransferase esterifies an acyl-group to the sn-1 position of sn-glycerol 3-phosphate to form 1-acyl-sn-glycerol 3-phosphate (lysophosphatidic acid or LPA). Third, the enzyme 1-acyl-sn-glycerol-3-phosphate acyltransferase converts LPA into phosphatidic acid (PA or 1,2-diacyl-sn-glycerol 3-phosphate) by esterifying an acyl-group to the sn-2 position of the glycerol backbone. PA is then transferred to the inner mitochondrial membrane to continue cardiolipin synthesis. Fourth, magnesium-dependent phosphatidate cytidylyltransferase catalyzes the conversion of PA into CDP-diacylglycerol. Fifth, CDP-diacylglycerol--glycerol-3-phosphate 3-phosphatidyltransferase synthesizes phosphatidylglycerophosphate (PGP). Sixth, phosphatidylglycerophosphatase and protein-tyrosine phosphatase dephosphorylates PGP to form phosphatidylglycerol (PG). Last, cardiolipin synthase catalyzes the synthesis of cardiolipin by transferring a phosphatidyl group from a second CDP-diacylglycerol to PG. It requires a divalent metal cation cofactor. Newly synthesized cardiolipins undergo remodeling, a process carried out by the enzyme tafazzin. A mutated tafazzin gene disrupts this post-synthetic remodeling and causes Barth syndrome (BTHS), an X-linked human disease (PMID: 16973164). BTHS patients seem to lack acyl specificity and consequently, many potential cardiolipin species can exist (PMID: 16226238).

Proteins:
Phosphatidate cytidylyltransferase 2 (CDS2, O95674); Cardiolipin synthase (CRLS1, Q9UJA2); CDP-diacylglycerol--glycerol-3-phosphate 3-phosphatidyltransferase, mitochondrial (PGS1, Q32NB8); Glycerol-3-phosphate acyltransferase 1, mitochondrial (GPAM, Q9HCL2); Glycerol-3-phosphate dehydrogenase [NAD(+)], cytoplasmic (GPD1, P21695); Phosphatidylglycerophosphatase and protein-tyrosine phosphatase 1 (PTPMT1, Q8WUK0); 1-acyl-sn-glycerol-3-phosphate acyltransferase epsilon (AGPAT5, Q9NUQ2)

Metabolites:
Anteisotridecanoyl-CoA; CDP-DG(a-13:0/i-15:0); CDP-DG(i-20:0/i-21:0); CL(a-13:0/i-15:0/i-20:0/i-21:0); Coenzyme A; Cytidine monophosphate; Cytidine triphosphate; Dihydroxyacetone phosphate; Glycerol 3-phosphate; Hydrogen Ion; Isopentadecanoyl-CoA; LPA(a-13:0/0:0); NAD; NADH; PA(a-13:0/i-15:0); PG(a-13:0/i-15:0); PGP(a-13:0/i-15:0); Phosphate; Pyrophosphate; Water

Reactions:
1. NADH + Dihydroxyacetone phosphate + Hydrogen Ion => NAD + Glycerol 3-phosphate; enzyme: Glycerol-3-phosphate dehydrogenase [NAD(+)], cytoplasmic (GPD1)
2. Anteisotridecanoyl-CoA + Glycerol 3-phosphate => Coenzyme A + LPA(a-13:0/0:0); enzyme: Glycerol-3-phosphate acyltransferase 1, mitochondrial (GPAM)
3. Isopentadecanoyl-CoA + LPA(a-13:0/0:0) => Coenzyme A + PA(a-13:0/i-15:0); enzyme: 1-acyl-sn-glycerol-3-phosphate acyltransferase epsilon (AGPAT5)
4. Cytidine triphosphate + PA(a-13:0/i-15:0) => CDP-DG(a-13:0/i-15:0) + Pyrophosphate; enzyme: Phosphatidate cytidylyltransferase 2 (CDS2); EC 2.7.7.41
5. CDP-DG(a-13:0/i-15:0) + Glycerol 3-phosphate => Cytidine monophosphate + PGP(a-13:0/i-15:0); enzyme: CDP-diacylglycerol--glycerol-3-phosphate 3-phosphatidyltransferase, mitochondrial (PGS1); EC 2.7.8.5
6. Water + PGP(a-13:0/i-15:0) => PG(a-13:0/i-15:0) + Phosphate; enzyme: Phosphatidylglycerophosphatase and protein-tyrosine phosphatase 1 (PTPMT1)
7. CDP-DG(i-20:0/i-21:0) + PG(a-13:0/i-15:0) => Cytidine monophosphate + CL(a-13:0/i-15:0/i-20:0/i-21:0); enzyme: Cardiolipin synthase (CRLS1)

Linked pathways:
Glycolysis via Dihydroxyacetone phosphate

References:
PMID 16678169, PMID 21173190, PMID 22409430, PMID 18238778, PMID 16460752, PMID 24549054, PMID 7772607, PMID 14702039, PMID 17974005